A KEGG organism pathway
Organism: Helicobacter pylori Rif2 (Prokaryotes > Bacteria > Campylobacterota > Helicobacter)
Genes are placed on KEGG's reference pathway by orthology. The organism may not use every step.

Reactions
* 3-Oxohexanoyl-CoA <=> Butanoyl-CoA + Acetyl-CoA. Acetyl-CoA + Butanoyl-CoA <=> CoA + 3-Oxohexanoyl-CoA (R01177, EC 2.3.1.9). Catalysed by acetyl-CoA C-acetyltransferase: C730_03560.
* Acetoacetyl-CoA <=> Acetyl-CoA. 2 Acetyl-CoA <=> CoA + Acetoacetyl-CoA (R00238, EC 2.3.1.9). Catalysed by acetyl-CoA C-acetyltransferase: C730_03560.

Compounds on the reference map, across all species
CoA; Acetyl-CoA; Aldehyde; Butanoyl-CoA; Palmitoyl-CoA; Fatty acid; Primary alcohol; Acyl-carrier protein; Hexadecanoic acid; Acetoacetyl-CoA; Reduced rubredoxin; Oxidized rubredoxin; Glutarate; Hexadecanal; Glutaryl-CoA; Long-chain fatty acid; 1-Hexadecanol; Crotonoyl-CoA; (S)-3-Hydroxybutanoyl-CoA; Alkane; Lauroyl-CoA; Octanoyl-CoA; Tetradecanoyl-CoA; L-Palmitoylcarnitine; 2-trans-Dodecenoyl-CoA; omega-Hydroxy fatty acid; (R)-3-Hydroxybutanoyl-CoA; alpha-Hydroxy fatty acid; (S)-3-Hydroxyhexadecanoyl-CoA; 3-Oxopalmitoyl-CoA; (S)-3-Hydroxytetradecanoyl-CoA; 3-Oxotetradecanoyl-CoA; (S)-3-Hydroxydodecanoyl-CoA; 3-Oxododecanoyl-CoA; (S)-Hydroxydecanoyl-CoA; 3-Oxodecanoyl-CoA; (S)-3-Hydroxyoctanoyl-CoA; 3-Oxooctanoyl-CoA; (S)-Hydroxyhexanoyl-CoA; 3-Oxohexanoyl-CoA; Hexanoyl-CoA; trans-Hex-2-enoyl-CoA; trans-Hexadec-2-enoyl-CoA; trans-Tetradec-2-enoyl-CoA; Decanoyl-CoA; trans-Dec-2-enoyl-CoA; trans-Oct-2-enoyl-CoA; trans,cis-Lauro-2,6-dienoyl-CoA; cis,cis-3,6-Dodecadienoyl-CoA; Long-chain acyl-[acyl-carrier protein]

This pathway is Fatty acid degradation - Helicobacter pylori Rif2.
KEGG pathway hei00071
Class: Metabolism > Lipid metabolism

Related pathways
* Citrate cycle (TCA cycle); Fatty acid biosynthesis; Glycerolipid metabolism; Glyoxylate and dicarboxylate metabolism; Butanoate metabolism
